MetaCyc:1,4-dihydroxy-2-naphthoate biosynthesis II (plants) in an organism or community that the file does not name
Subsystem of Model Exported from COBRA Toolbox (emilpaulitz/PCM), a genome-scale metabolic model of an organism or community that the file does not name. It holds 10 reactions and 3 genes.

- 2-Succinylbenzoyl-CoA + 0.44804 prot_standard -> H2O, water + 1,4-Dihydroxy-2-naphthoyl-CoA in the chloroplast. 4-(2-carboxyphenyl)-4-oxobutanoyl-CoA dehydratase (cyclizing) (EC 4.1.3.36), no gene assigned. Evidence and GPR from Uniprot or BRENDA
- H2O, water + 1,4-Dihydroxy-2-naphthoyl-CoA + 0.44804 prot_standard -> 4 H+, proton + 1,4-Dihydroxy-2-naphthoate + CoA in the chloroplast. 1,4-dihydroxy-2-naphthoyl-CoA hydrolase (EC 3.1.2.28), no gene assigned.
- 2 H+, proton + Chorismate + 2.85024 prot_Q9M9V6 -> Isochorismate in the chloroplast. chorismate hydroxymutase (EC 5.4.4.2), encoded by At1g18870.
- Isochorismate + 9.62747 prot_Q9M9V6 -> 2 H+, proton + Chorismate in the chloroplast. chorismate hydroxymutase (reversible) (EC 5.4.4.2), encoded by At1g18870.
- 2 H+, proton + Chorismate + 2.85887 prot_Q9S7H8 -> Isochorismate in the chloroplast. chorismate hydroxymutase (EC 5.4.4.2), encoded by At1g74710.
- Isochorismate + 9.65664 prot_Q9S7H8 -> 2 H+, proton + Chorismate in the chloroplast. chorismate hydroxymutase (reversible) (EC 5.4.4.2), encoded by At1g74710.
- 4 H+, proton + 1,4-Dihydroxy-2-naphthoate + CoA + 0.44804 prot_standard -> H2O, water + 1,4-Dihydroxy-2-naphthoyl-CoA in the chloroplast. 1,4-dihydroxy-2-naphthoyl-CoA hydrolase (reversible) (EC 3.1.2.28), no gene assigned.
- alpha-Ketoglutarate, 2-Oxoglutarate + 2 H+, proton + Isochorismate + 1056.57 prot_Q15KI9 -> 2-Succinyl-5-enolpyruvyl-6-hydroxy-3-cyclohexene-1-carboxylate + CO2, carbon dioxide in the chloroplast. 2-succinyl-5-enolpyruvyl-6-hydroxy-3-cyclohexene-1-carboxylate synthase (EC 2.2.1.9), encoded by At1g68890/At1g68900. Imported from aragem model, gpr from Uniprot
- 2-Succinyl-5-enolpyruvyl-6-hydroxy-3-cyclohexene-1-carboxylate + 0.316337 prot_Q15KI9 -> Pyruvate + H+, proton + (1R,6R)-6-Hydroxy-2-succinylcyclohexa-2,4-diene-1-carboxylate in the chloroplast. 2-succinyl-6-hydroxy-2,4-cyclohexadiene-1-carboxylate synthase (EC 4.2.99.20), encoded by At1g68890/At1g68900. Imported from aragem model, gpr from Uniprot
- (1R,6R)-6-Hydroxy-2-succinylcyclohexa-2,4-diene-1-carboxylate + 0.433019 prot_Q15KI9 -> H2O, water + 2-Succinylbenzoate in the chloroplast. (1R,6R)-6-hydroxy-2-succinylcyclohexa-2,4-diene-1-carboxylate hydrolyase (2-succinylbenzoate-forming) (EC 4.2.1.113), encoded by At1g68890/At1g68900. Imported from aragem model, gpr from Uniprot

Genes: At1g18870, At1g74710, At1g68890/At1g68900